modelPP_PH20 (edkerk/pcSecYeastSpecies): Histidine metabolism
Organism: Komagataella phaffii GS115
4 reactions.
The model file names no subsystems; reactions are grouped by the subsystem or pathway that their identifiers have in BiGG, VMH, KEGG or MetaCyc, so a group may be only a fragment of its pathway.

1. Glutamate formimidoyltransferase (GluForTx), EC 2.1.2.5, 4.3.1.4
   L-Glutamate + 5-Formiminotetrahydrofolate ⇌ Tetrahydrofolate + N-Formimino-L-glutamate  (cytoplasm)

2. histidase (HISD)
   L-Histidine → Ammonium + Urocanate  (cytoplasm)

3. urocanase (URCN), EC 4.2.1.49
   H2O + Urocanate → 4-Imidazolone-5-propanoate  (cytoplasm)

4. imidazolonepropionase (IZPN), EC 3.5.2, 3.5.2.7
   H2O + 4-Imidazolone-5-propanoate → N-Formimino-L-glutamate  (cytoplasm)